A KEGG organism pathway
Organism: Janthinobacterium sp. 17J80-10 (Prokaryotes > Bacteria > Betaproteobacteria > Janthinobacterium)
Projected from a reference pathway through KEGG orthologs, so not all of it need apply to this organism.

[Reaction sequence 1]
(1) Pyruvate + Thiamin diphosphate => 2-(alpha-Hydroxyethyl)thiamine diphosphate. Pyruvate + Thiamin diphosphate <=> 2-(alpha-Hydroxyethyl)thiamine diphosphate + CO2 (R00014, EC 1.2.4.1). Catalysed by pyruvate dehydrogenase E1 component: aceE (EKL02_06610).
(2) 2-(alpha-Hydroxyethyl)thiamine diphosphate + Enzyme N6-(lipoyl)lysine <=> [Dihydrolipoyllysine-residue acetyltransferase] S-acetyldihydrolipoyllysine + Thiamin diphosphate (R03270, EC 1.2.4.1). Catalysed by pyruvate dehydrogenase E1 component: aceE.
(3) [Dihydrolipoyllysine-residue acetyltransferase] S-acetyldihydrolipoyllysine <=> Acetyl-CoA + Enzyme N6-(dihydrolipoyl)lysine. Acetyl-CoA + Enzyme N6-(dihydrolipoyl)lysine <=> CoA + [Dihydrolipoyllysine-residue acetyltransferase] S-acetyldihydrolipoyllysine (R02569, EC 2.3.1.12). Catalysed by pyruvate dehydrogenase E2 component (dihydrolipoyllysine-residue acetyltransferase): EKL02_00700, aceF (EKL02_06615), EKL02_11720.
  Alternative to steps 1-3: Pyruvate => Acetyl-CoA. Pyruvate + CoA + NAD+ <=> Acetyl-CoA + CO2 + NADH + H+ (R00209, EC 1.2.1.104). Catalysed by pyruvate dehydrogenase E1 component: aceE; dihydrolipoyl dehydrogenase: lpdA (EKL02_00695), lpdA (EKL02_06625), EKL02_10190, lpdA (EKL02_12185); pyruvate dehydrogenase E2 component (dihydrolipoyllysine-residue acetyltransferase): EKL02_00700, aceF, EKL02_11720.
(4) Enzyme N6-(dihydrolipoyl)lysine <=> Enzyme N6-(lipoyl)lysine. Enzyme N6-(dihydrolipoyl)lysine + NAD+ <=> Enzyme N6-(lipoyl)lysine + NADH + H+ (R07618, EC 1.8.1.4). Catalysed by dihydrolipoyl dehydrogenase: lpdA, EKL02_10190.

[Reaction sequence 2]
(1) Acetyl-CoA <=> Acetyl phosphate. Acetyl-CoA + Orthophosphate <=> CoA + Acetyl phosphate (R00230, EC 2.3.1.8). Catalysed by phosphate acetyltransferase: EKL02_00910.
(2) Acetyl phosphate <=> Acetate. ATP + Acetate <=> ADP + Acetyl phosphate (R00315, EC 2.7.2.1). Catalysed by acetate kinase: EKL02_00915.

[Reaction sequence 3]
(1) Phosphoenolpyruvate + CO2 => Oxaloacetate. Orthophosphate + Oxaloacetate <=> H2O + Phosphoenolpyruvate + CO2 (R00345, EC 4.1.1.31). Catalysed by phosphoenolpyruvate carboxylase: EKL02_11810.
(2) Oxaloacetate <=> (S)-Malate. (S)-Malate + NAD+ <=> Oxaloacetate + NADH + H+ (R00342, EC 1.1.1.37). Catalysed by malate dehydrogenase: EKL02_12235.

[Further reactions]
  (S)-Malate <=> Pyruvate + CO2. (S)-Malate + NADP+ <=> Pyruvate + CO2 + NADPH + H+ (R00216, EC 1.1.1.40). Catalysed by malate dehydrogenase (oxaloacetate-decarboxylating)(NADP+): EKL02_05480.
  Pyruvate <=> Phosphoenolpyruvate. ATP + Pyruvate + H2O <=> AMP + Phosphoenolpyruvate + Orthophosphate (R00199, EC 2.7.9.2). Catalysed by pyruvate, water dikinase: EKL02_10720.
  Phosphoenolpyruvate => Pyruvate. ATP + Pyruvate <=> ADP + Phosphoenolpyruvate (R00200, EC 2.7.1.40). Catalysed by pyruvate kinase: pyk (EKL02_05320).
  Acetyl phosphate => Acetate. Acetyl phosphate + H2O <=> Acetate + Orthophosphate (R00317, EC 3.6.1.7). Catalysed by acylphosphatase: EKL02_17685.
  Acetate <=> Acetyl adenylate. ATP + Acetate <=> Diphosphate + Acetyl adenylate (R00316, EC 6.2.1.1). Catalysed by acetyl-CoA synthetase: acs (EKL02_02430), acs (EKL02_07535), EKL02_10315, acs (EKL02_12985).
  Acetyl adenylate <=> Acetyl-CoA. Acetyl adenylate + CoA <=> AMP + Acetyl-CoA (R00236, EC 6.2.1.1). Catalysed by acetyl-CoA synthetase: acs, EKL02_10315.
  Acetyl-CoA => Acetoacetyl-CoA. 2 Acetyl-CoA <=> CoA + Acetoacetyl-CoA (R00238, EC 2.3.1.9). Catalysed by acetyl-CoA C-acetyltransferase: EKL02_00490, EKL02_07965, EKL02_15315.
  Acetyl-CoA => (S)-Malate. (S)-Malate + CoA <=> Acetyl-CoA + H2O + Glyoxylate (R00472, EC 2.3.3.9). Catalysed by malate synthase: EKL02_05870.
  Acetate <=> Acetyl-CoA. Succinyl-CoA + Acetate <=> Acetyl-CoA + Succinate (R10343, EC 2.8.3.18). Catalysed by succinyl-CoA:acetate CoA-transferase: EKL02_11460.
  Acetyl-CoA => Malonyl-CoA. ATP + Acetyl-CoA + HCO3- <=> ADP + Orthophosphate + Malonyl-CoA (R00742, EC 6.4.1.2). Catalysed by acetyl-CoA carboxylase, biotin carboxylase subunit: accC (EKL02_04645); acetyl-CoA carboxylase carboxyl transferase subunit alpha: EKL02_11965; acetyl-CoA carboxylase carboxyl transferase subunit beta: EKL02_11340; acetyl-CoA carboxylase biotin carboxyl carrier protein: EKL02_04650.
  Acetyl-CoA <=> Acetate. Acetyl-CoA + Propanoate <=> Acetate + Propanoyl-CoA (R00928, EC 2.8.3.1). Catalysed by propionate CoA-transferase: EKL02_13900.
  Acetyl-CoA => alpha-Isopropylmalate. alpha-Isopropylmalate + CoA <=> Acetyl-CoA + 3-Methyl-2-oxobutanoic acid + H2O (R01213, EC 2.3.3.13). Catalysed by 2-isopropylmalate synthase: leuA (EKL02_01620), EKL02_11245.
  Phosphoenolpyruvate => Pyruvate. Nucleoside triphosphate + Pyruvate <=> NDP + Phosphoenolpyruvate (R02320, EC 2.7.1.40). Catalysed by pyruvate kinase: pyk.
  Oxaloacetate <=> Phosphoenolpyruvate. GTP + Oxaloacetate <=> GDP + Phosphoenolpyruvate + CO2 (R00431, EC 4.1.1.32). Catalysed by phosphoenolpyruvate carboxykinase (GTP): EKL02_02520.
  Oxaloacetate <=> Phosphoenolpyruvate. ITP + Oxaloacetate <=> IDP + Phosphoenolpyruvate + CO2 (R00726, EC 4.1.1.32). Catalysed by phosphoenolpyruvate carboxykinase (GTP): EKL02_02520.
  (S)-Malate <=> Fumarate. (S)-Malate <=> Fumarate + H2O (R01082, EC 4.2.1.2). Catalysed by fumarate hydratase, class I: EKL02_07525; fumarate hydratase, class II: fumC (EKL02_06130).
  Ethanol <=> Acetaldehyde. Ethanol + NADP+ <=> Acetaldehyde + NADPH + H+ (R00746, EC 1.1.1.2). Catalysed by alcohol dehydrogenase (NADP+): EKL02_02290.
  Acetaldehyde <=> Acetyl-CoA. Acetaldehyde + CoA + NAD+ <=> Acetyl-CoA + NADH + H+ (R00228, EC 1.2.1.10). Catalysed by acetaldehyde/propanal dehydrogenase: EKL02_01795, EKL02_13155.
  Acetaldehyde <=> Acetate. Acetaldehyde + NAD+ + H2O <=> Acetate + NADH + H+ (R00710, EC 1.2.1.3). Catalysed by alcohol / (R,R)-butanediol / aldehyde dehydrogenase: EKL02_06220.
  Acetaldehyde <=> Acetate. Acetaldehyde + NADP+ + H2O <=> Acetate + NADPH + H+ (R00711, EC 1.2.1.-). Catalysed by aldehyde dehydrogenase: EKL02_12995, EKL02_13060.
  Ethanol <=> Acetaldehyde. Ethanol + NAD+ <=> Acetaldehyde + NADH + H+ (R00754, EC 1.1.1.1). Catalysed by S-(hydroxymethyl)glutathione dehydrogenase / alcohol dehydrogenase: EKL02_11665; alcohol dehydrogenase, propanol-preferring: adhP (EKL02_16155); alcohol / (R,R)-butanediol / aldehyde dehydrogenase: EKL02_06220.
  (R)-S-Lactoylglutathione => (R)-Lactate. (R)-S-Lactoylglutathione + H2O <=> Glutathione + (R)-Lactate (R01736, EC 3.1.2.6). Catalysed by hydroxyacylglutathione hydrolase: gloB (EKL02_07940).
  (R)-S-Lactoylglutathione <=> Methylglyoxal. (R)-S-Lactoylglutathione <=> Glutathione + Methylglyoxal (R02530, EC 4.4.1.5). Catalysed by lactoylglutathione lyase: EKL02_16525.
  Ethanol <=> Acetaldehyde. Ethanol + 2 Ferricytochrome c <=> 2 Ferrocytochrome c + Acetaldehyde + 2 H+ (R05198, EC 1.1.2.8). Catalysed by alcohol dehydrogenase (cytochrome c): EKL02_13055.

[Other genes on the map]
  EKL02_06800: D-glycerate dehydrogenase [K00090; EC 1.1.1.79, 1.1.1.81, 1.1.1.215]

Name of this pathway: Pyruvate metabolism - Janthinobacterium sp. 17J80-10
KEGG pathway jaj00620
Class: Metabolism > Carbohydrate metabolism

[Modules complete in this genome]
  Phosphate acetyltransferase-acetate kinase pathway, acetyl-CoA => acetate (M00579)
  CAM (Crassulacean acid metabolism), dark (M00168)
  Pyruvate oxidation, pyruvate => acetyl-CoA (M00307)
